Purine metabolism in an organism or community that the file does not name
Subsystem of SRR9275276.asm1 (Gibbons-Lab/2021_microbiome_course_data), a genome-scale metabolic model of an organism or community that the file does not name. It holds 12 reactions and 6 genes.
The model file names no subsystems; reactions are grouped by the subsystem or pathway that their identifiers have in BiGG, VMH, KEGG or MetaCyc, so a group may be only a fragment of its pathway.

reaction | equation | compartment | EC | gene rule | PMID
DGTP:pyruvate 2-O-phosphotransferase, cytosol | DGDP + H+ + Phosphoenolpyruvate → DGTP + Pyruvate | cytosol | 2.7.1.40 | k141_93_24 | -
Allantoin transport in via proton symport | Allantoin [extracellular space] + H+ [extracellular space] → Allantoin [cytosol] + H+ [cytosol] | several | - | - | -
ANTDR | ATP + Reduced FMN → DATP + FMN C17H19N4O9P + H2O | cytosol | - | k141_78_185 | -
AP3S | ADP + ATP + 4 H+ → P1,P3-Bis(5-adenosyl) triphosphate + Diphosphate | cytosol | - | k141_33_128 | -
TPHAP | H2O + P1,P3-Bis(5-adenosyl) triphosphate → ADP + AMP + 5 H+ | cytosol | - | - | -
ATAH_1 | Allantoate + H2O ⇌ (-)-Ureidoglycolate + Urea | cytosol | - | - | -
Deoxyguanosine kinase | ATP + Deoxyguanosine → ADP + DGMP + H+ | cytosol | 2.7.1.113, 2.7.1.145, 2.7.1.74 | k141_33_29 | -
GDPDPKE | ATP + GTP + 6 H+ → AMP + PppGpp | cytosol | - | k141_56_19 | -
PPGPPDPE | H2O + PppGpp → GTP + 7 H+ + Diphosphate | cytosol | - | k141_56_19 | -
Nucleoside diphosphate kinase  ATPIDP | ATP + IDP ⇌ ADP + ITP | cytosol | 2.7.4.6 | k141_56_170 | -
RNTR2_2 | Reduced FMN + GTP → DGTP + FMN C17H19N4O9P + H2O | cytosol | - | k141_78_185 | -
DATP:pyruvate O2-phosphotransferase Purine metabolism EC:2.7.1.40 | DADP + H+ + Phosphoenolpyruvate → DATP + Pyruvate | cytosol | 2.7.1.40 | k141_93_24 | -

Genes: k141_93_24, k141_78_185, k141_33_128, k141_33_29, k141_56_19, k141_56_170